One subsystem of AOryzifermentans (Anna-cell/mimeco), a genome-scale metabolic model of an organism or community that the file does not name: 18 reactions and 5 genes.

- D-fructose-1,6-bisphosphate ⇌ Glycerone-phosphate + Glyceraldehyde3-phosphate in the cytosol. D-fructose-1,6-bisphosphate D-glyceraldehyde-3-phosphate-lyase (glycerone-phosphate-forming) (EC 4.1.2.13, 4.1.2.7), no gene assigned.
- Sedoheptulose 1,7-bisphosphate ⇌ Glycerone-phosphate + D-Erythrose4-phosphate in the cytosol. Sedoheptulose 1,7-bisphosphate D-glyceraldehyde-3-phosphate-lyase (EC 4.1.2.13, 4.1.2.7), no gene assigned.
- D-fructose-1-phosphate ⇌ Glycerone-phosphate + D-Glyceraldehyde in the cytosol. D-Fructose 1-phosphate D-glyceraldehyde-3-phosphate-lyase (EC 4.1.2.13, 4.1.2.7), no gene assigned.
- 1,6-di-O-phosphonato-beta-D-fructofuranose ⇌ Glycerone-phosphate + Glyceraldehyde3-phosphate in the cytosol. beta-D-fructose-1,6-bisphosphate D-glyceraldehyde-3-phosphate-lyase (glycerone-phosphate-forming) (EC 4.1.2.13, 4.1.2.7), no gene assigned.
- D-fructose-6-phosphate + Glyceraldehyde3-phosphate ⇌ D-Xylulose5-phosphate + D-Erythrose4-phosphate in the cytosol. D-Fructose 6-phosphate:D-glyceraldehyde-3-phosphate glycolaldehyde transferase (EC 2.2.1.1), encoded by WP_089178333.1 or WP_089179569.1.
- D-Ribulose5-phosphate ⇌ D-Xylulose5-phosphate in the cytosol. D-Ribulose-5-phosphate 3-epimerase (EC 5.1.3.1), encoded by WP_006116109.1.
- Glyceraldehyde3-phosphate + Sedoheptulose7-phosphate ⇌ ribose-5-phosphate + D-Xylulose5-phosphate in the cytosol. Sedoheptulose-7-phosphate:D-glyceraldehyde-3-phosphate glycolaldehyde transferase (EC 2.2.1.1), encoded by WP_089178333.1 or WP_089179569.1.
- ribose-5-phosphate ⇌ D-Ribulose5-phosphate in the cytosol. D-ribose-5-phosphate aldose-ketose-isomerase (EC 5.3.1.6), encoded by WP_006115829.1.
- alpha-D-Ribose 5-phosphate ⇌ D-Ribulose5-phosphate in the cytosol. D-ribose-5-phosphate aldose-ketose-isomerase (EC 5.3.1.6), encoded by WP_006115829.1.
- ribose-5-phosphate + Aminofructose 6-phosphate ⇌ Sedoheptulose7-phosphate + Iminoerythrose 4-phosphate in the cytosol. sedoheptulose-7-phosphate:D-glyceraldehyde-3-phosphate glycolaldehydetransferase (EC 2.2.1.1), encoded by WP_089178333.1 or WP_089179569.1.
- Glyceraldehyde3-phosphate + Sedoheptulose7-phosphate ⇌ D-fructose-6-phosphate + D-Erythrose4-phosphate in the cytosol. sedoheptulose-7-phosphate:D-glyceraldehyde-3-phosphate glyceronetransferase (EC 2.2.1.2), encoded by WP_089179570.1.
- Glyceraldehyde3-phosphate + 6-O-phosphonato-beta-D-fructofuranose ⇌ D-Xylulose5-phosphate + D-Erythrose4-phosphate in the cytosol. beta-D-Fructose 6-phosphate:D-glyceraldehyde-3-phosphate glycolaldehyde transferase (EC 2.2.1.1), encoded by WP_089178333.1 or WP_089179569.1.
- TPP + D-Xylulose5-phosphate ⇌ Glyceraldehyde3-phosphate + 2-(1,2-Dihydroxyethyl)-TPP in the cytosol. D-xylulose-5-phosphate:thiamin diphosphate glycolaldehydetransferase (EC 2.2.1.1), encoded by WP_089178333.1 or WP_089179569.1.
- Glyceraldehyde3-phosphate + Sedoheptulose7-phosphate ⇌ D-Xylulose5-phosphate + alpha-D-Ribose 5-phosphate in the cytosol. Sedoheptulose-7-phosphate:D-glyceraldehyde-3-phosphate glycolaldehyde transferase (EC 2.2.1.1), encoded by WP_089178333.1 or WP_089179569.1.
- Aminofructose 6-phosphate + alpha-D-Ribose 5-phosphate ⇌ Sedoheptulose7-phosphate + Iminoerythrose 4-phosphate in the cytosol. sedoheptulose-7-phosphate:D-glyceraldehyde-3-phosphate glycolaldehydetransferase (EC 2.2.1.1), encoded by WP_089178333.1 or WP_089179569.1.
- TPP + Sedoheptulose7-phosphate ⇌ ribose-5-phosphate + 2-(1,2-Dihydroxyethyl)-TPP in the cytosol. D-Sedoheptulose-7-phosphate:thiamin diphosphate glycolaldehydetransferase (EC 2.2.1.1), encoded by WP_089178333.1 or WP_089179569.1.
- TPP + Sedoheptulose7-phosphate ⇌ 2-(1,2-Dihydroxyethyl)-TPP + alpha-D-Ribose 5-phosphate in the cytosol. D-Sedoheptulose-7-phosphate:thiamin diphosphate glycolaldehydetransferase (EC 2.2.1.1), encoded by WP_089178333.1 or WP_089179569.1.
- L-ribulose-5-phosphate ⇌ L-Xylulose 5-phosphate in the cytosol. Ribulose Phosphate 3 Epimerase (EC 5.1.3.1), encoded by WP_006116109.1.

Genes: WP_006115829.1, WP_089178333.1, WP_089179569.1, WP_006116109.1, WP_089179570.1

Subsystem: formaldehyde assimilation II (assimilatory RuMP Cycle)